Rhodosporidium toruloides-GEM_v1.3.0 (ranaabarghout/kinGEMs): Glyoxylate and dicarboxylate metabolism
Organism: Rhodotorula toruloides NP11
36 reactions and 30 genes.
The model file names no subsystems; reactions are grouped by the subsystem or pathway that their identifiers have in BiGG, VMH, KEGG or MetaCyc, so a group may be only a fragment of its pathway.

reaction | equation | compartment | EC | gene rule | PMID
r_0103: acetyl-CoA C-acetyltransferase | 2 acetyl-CoA → acetoacetyl-CoA + CoA | cytoplasm | 2.3.1.9 | RHTO_02048 | -
r_0255: catalase | 2 hydrogen peroxide → 2 H2O + oxygen | cytoplasm | 1.11.1.6 | RHTO_01370 | -
r_0256: catalase | 2 hydrogen peroxide → 2 H2O + oxygen | peroxisome | 1.11.1.6 | RHTO_01370 or RHTO_02929 | -
r_0303: citrate to cis-aconitate(3-), cytoplasmic | citrate → cis-aconitate + H2O | cytoplasm | 4.2.1.3 | RHTO_00539 or RHTO_08030 | -
r_2305: cis-aconitate(3-) to isocitrate | cis-aconitate + H2O → isocitrate | cytoplasm | 4.2.1.3 | RHTO_00539 or RHTO_08030 | -
r_0662: isocitrate lyase | isocitrate → glyoxylate + succinate | cytoplasm | 4.1.3.1, 4.1.3.30 | RHTO_03507 or RHTO_05768 | -
r_0156: alanine glyoxylate aminotransferase | glyoxylate + L-alanine → L-glycine + pyruvate | cytoplasm | 2.6.1.44 | RHTO_05191 | -
r_0716: malate synthase | acetyl-CoA + glyoxylate + H2O → (S)-malate + CoA + H+ | cytoplasm | 2.3.3.9 | RHTO_01459 | -
r_0714: malate dehydrogenase, cytoplasmic | (S)-malate + NAD → H+ + NADH + oxaloacetate | cytoplasm | 1.1.1.37 | RHTO_03745 | -
r_0445: formate dehydrogenase | formate + NAD → CO2 + NADH | cytoplasm | 1.2.1.2 | RHTO_06042 | -
r_0476: glutamine synthetase | ammonium + ATP + L-glutamate → ADP + H+ + L-glutamine + phosphate | cytoplasm | 6.3.1.2 | RHTO_00673 | -
r_0502: glycine hydroxymethyltransferase | L-serine + THF → 5,10-methylenetetrahydrofolate + H2O + L-glycine | cytoplasm | 2.1.2.1 | RHTO_04131 | -
r_0503: glycine hydroxymethyltransferase | L-serine + THF → 5,10-methylenetetrahydrofolate + H2O + L-glycine | mitochondrion | 2.1.2.1 | RHTO_04131 | -
r_0501: glycine cleavage system | L-glycine + NAD + THF → 5,10-methylenetetrahydrofolate + ammonium + CO2 + NADH | mitochondrion | 1.4.4.2, 1.8.1.4, 2.1.2.10 | RHTO_02808 and RHTO_01709 and RHTO_07893 and RHTO_06925 | -
r_0504: glycine-cleavage complex (lipoamide) | H+ + L-glycine + lipoamide → CO2 + S(8)-aminomethyldihydrolipoamide | mitochondrion | 1.4.4.2, 1.8.1.4, 2.1.2.10 | RHTO_02808 and RHTO_01709 and RHTO_07893 and RHTO_06925 | -
r_0509: glycine-cleavage system (lipoamide) | S(8)-aminomethyldihydrolipoamide + THF → 5,10-methylenetetrahydrofolate + ammonium + dihydrolipoamide | mitochondrion | 1.4.4.2, 1.8.1.4, 2.1.2.10 | RHTO_02808 and RHTO_01709 and RHTO_07893 and RHTO_06925 | -
r_0505: glycine-cleavage complex (lipoamide) | dihydrolipoamide + NAD → H+ + lipoamide + NADH | mitochondrion | 1.2.4.2, 1.4.4.2, 1.8.1.4, 2.1.2.10, 2.3.1.61 | (RHTO_02312 and RHTO_07893 and RHTO_04225) or (RHTO_02312 and RHTO_07893 and RHTO_07860) or (RHTO_02808 and RHTO_01709 and RHTO_07893 and RHTO_06925) or RHTO_07860 | -
r_0832: oxoglutarate dehydrogenase (lipoamide) | 2-oxoglutarate + H+ + lipoamide → CO2 + S(8)-succinyldihydrolipoamide | mitochondrion | 1.2.4.2, 1.8.1.4, 2.3.1.61 | RHTO_02312 and RHTO_07893 and RHTO_07860 | -
r_0831: oxoglutarate dehydrogenase (dihydrolipoamide S-succinyltransferase) | CoA + S(8)-succinyldihydrolipoamide → dihydrolipoamide + succinyl-CoA | mitochondrion | 1.2.4.2, 1.8.1.4, 2.3.1.61 | RHTO_02312 and RHTO_07893 and RHTO_07860 | -
r_0506: glycine-cleavage complex (lipoylprotein) | H+ + L-glycine + lipoylprotein → CO2 + S(8)-aminomethyldihydrolipoylprotein | mitochondrion | 1.4.4.2, 1.8.1.4, 2.1.2.10 | RHTO_02808 and RHTO_01709 and RHTO_07893 and RHTO_06925 | -
r_0507: glycine-cleavage complex (lipoylprotein) | S(8)-aminomethyldihydrolipoylprotein + THF → 5,10-methylenetetrahydrofolate + ammonium + dihydrolipoylprotein | mitochondrion | 1.4.4.2, 1.8.1.4, 2.1.2.10 | RHTO_02808 and RHTO_01709 and RHTO_07893 and RHTO_06925 | -
r_0508: glycine-cleavage complex (lipoylprotein) | dihydrolipoylprotein + NAD → H+ + lipoylprotein + NADH | mitochondrion | 1.4.4.2, 1.8.1.4, 2.1.2.10 | RHTO_02808 and RHTO_01709 and RHTO_07893 and RHTO_06925 | -
r_0713: malate dehydrogenase | (S)-malate + NAD → H+ + NADH + oxaloacetate | mitochondrion | 1.1.1.37 | RHTO_04363 | -
r_0028: 2-methylcitrate synthase | H2O + oxaloacetate + propionyl-CoA → 2-methylcitrate + CoA + H+ | mitochondrion | 2.3.3.1 | RHTO_06409 | -
r_0300: citrate synthase | acetyl-CoA + H2O + oxaloacetate → citrate + CoA + H+ | mitochondrion | 2.3.3.1 | RHTO_06406 | -
r_0302: citrate to cis-aconitate(3-) | citrate → cis-aconitate + H2O | mitochondrion | 4.2.1.3 | RHTO_00539 or RHTO_08030 | -
r_0280: cis-aconitate(3-) to isocitrate | cis-aconitate + H2O → isocitrate | mitochondrion | 4.2.1.3 | RHTO_00539 or RHTO_08030 | -
r_0717: malate synthase | acetyl-CoA + glyoxylate + H2O → (S)-malate + CoA + H+ | peroxisome | 2.3.3.9 | RHTO_01459 | -
r_0715: malate dehydrogenase, peroxisomal | (S)-malate + NAD → H+ + NADH + oxaloacetate | peroxisome | 1.1.1.37 | RHTO_03745 | -
r_0301: citrate synthase, peroxisomal | acetyl-CoA + H2O + oxaloacetate → citrate + CoA + H+ | peroxisome | 2.3.3.16 | RHTO_07345 | -
r_0734: methylisocitrate lyase | (2S,3R)-3-hydroxybutane-1,2,3-tricarboxylic acid → pyruvate + succinate | mitochondrion | 4.1.3.30 | RHTO_03507 or RHTO_05768 | -
r_0961: pyruvate dehydrogenase | CoA + NAD + pyruvate → acetyl-CoA + CO2 + NADH | mitochondrion | 1.2.4.1, 1.8.1.4, 2.3.1.12 | RHTO_07250 and RHTO_01852 and RHTO_07893 and RHTO_01754 and RHTO_03543 | -
r_0104: acetyl-CoA C-acetyltransferase | 2 acetyl-CoA → acetoacetyl-CoA + CoA | mitochondrion | 2.3.1.9 | RHTO_02048 | -
r_1030: tetrahydrofolate aminomethyltransferase | 5,10-methenyl-THF + H2O → 5-formyltetrahydrofolic acid + H+ | mitochondrion | 1.4.4.2, 1.8.1.4, 2.1.2.10 | RHTO_02808 and RHTO_01709 and RHTO_07893 and RHTO_06925 | -
r_2254: 2-enoyl-CoA hydratase (3-hydroxybutanoyl-CoA) | H2O + but-2-enoyl-CoA → (R)-3-hydroxybutanoyl-CoA | peroxisome | 1.1.1.n12, 4.2.1.119 | RHTO_06581 | -
r_4315: Glycolate:NAD+ oxidoreductase | NAD + glycolate → glyoxylate + H+ + NADH | cytoplasm | 1.1.1.26 | RHTO_05831 | -

Genes: RHTO_06409, RHTO_02048, RHTO_05191, RHTO_01370, RHTO_02929, RHTO_00539, RHTO_08030, RHTO_06406, RHTO_07345, RHTO_06042, RHTO_00673, RHTO_02808, RHTO_01709, RHTO_07893, RHTO_06925, RHTO_04131, RHTO_02312, RHTO_04225, RHTO_07860, RHTO_03507, RHTO_05768, RHTO_04363, RHTO_03745, RHTO_01459, RHTO_07250, RHTO_01852, RHTO_01754, RHTO_03543, RHTO_06581, RHTO_05831